Cardiolipin Biosynthesis CL(18:1(9Z)/20:3(11Z,14Z,17Z)/18:2(9Z,12Z)/14:0) (SMP0654217)

Organism: Rattus norvegicus
Category: Metabolite Pathway / Metabolic
Propagated by homology from SMP0215409

Summary:
Cardiolipin (CL) is an important component of the inner mitochondrial membrane where it constitutes about 20% of the total lipid composition. It is essential for the optimal function of numerous enzymes that are involved in mitochondrial energy metabolism (Wikipedia). Cardiolipin biosynthesis occurs mainly in the mitochondria, but there also exists an alternative synthesis route for CDP-diacylglycerol that takes place in the endoplasmic reticulum. This second route may supplement this pathway. All membrane-localized enzymes are coloured dark green in the image. First, dihydroxyacetone phosphate (or glycerone phosphate) from glycolysis is used by the cytosolic enzyme glycerol-3-phosphate dehydrogenase [NAD(+)] to synthesize sn-glycerol 3-phosphate. Second, the mitochondrial outer membrane enzyme glycerol-3-phosphate acyltransferase esterifies an acyl-group to the sn-1 position of sn-glycerol 3-phosphate to form 1-acyl-sn-glycerol 3-phosphate (lysophosphatidic acid or LPA). Third, the enzyme 1-acyl-sn-glycerol-3-phosphate acyltransferase converts LPA into phosphatidic acid (PA or 1,2-diacyl-sn-glycerol 3-phosphate) by esterifying an acyl-group to the sn-2 position of the glycerol backbone. PA is then transferred to the inner mitochondrial membrane to continue cardiolipin synthesis. Fourth, magnesium-dependent phosphatidate cytidylyltransferase catalyzes the conversion of PA into CDP-diacylglycerol. Fifth, CDP-diacylglycerol--glycerol-3-phosphate 3-phosphatidyltransferase synthesizes phosphatidylglycerophosphate (PGP). Sixth, phosphatidylglycerophosphatase and protein-tyrosine phosphatase dephosphorylates PGP to form phosphatidylglycerol (PG). Last, cardiolipin synthase catalyzes the synthesis of cardiolipin by transferring a phosphatidyl group from a second CDP-diacylglycerol to PG. It requires a divalent metal cation cofactor.

References:
PMID 15057822, PMID 22673903, PMID 15489334, PMID 15632090